Triacylglycerol Degradation TG(18:3(9Z,12Z,15Z)/20:1(11Z)/18:2(9Z,12Z)) (SMP0013429, PW014293)

Organism: Arabidopsis thaliana
Category: Metabolite Pathway / Metabolic

Reactions and transport:
1. TG(18:3(9Z,12Z,15Z)/20:1(11Z)/18:2(9Z,12Z)) + Water => DG(18:3(9Z,12Z,15Z)/20:1(11Z)/0:0) + Linoleic acid + Hydrogen Ion; catalyst: triacylglycerol lipase (SDP1); EC 3.1.1.3
2. Water + DG(18:3(9Z,12Z,15Z)/20:1(11Z)/0:0) => Alpha-Linolenic acid + Hydrogen Ion + MG(0:0/20:1(11Z)/0:0); catalyst: diglyceride lipase (?); EC 3.1.1.34/3.1.1.79
3. MG(0:0/20:1(11Z)/0:0) => MG(20:1(11Z)/0:0/0:0); spontaneous
4. Water + MG(20:1(11Z)/0:0/0:0) => Glycerol + Hydrogen Ion + 11Z-Eicosenoic acid; catalyst: acylhydrolase (DSEL); EC 3.1.1.23
5. Glycerol + Adenosine triphosphate <=> Adenosine diphosphate + Hydrogen Ion + Glycerol 3-phosphate; catalyst: glycerol kinase (NHO1); EC 2.7.1.30
6. Transport: Glycerol 3-phosphate [Cytosol] => Glycerol 3-phosphate [Mitochondrial Inner Membrane]; transporter: glycerol 3-phosphate transporter (?)
7. Glycerol 3-phosphate + an electron-transfer quinone => Glycerone phosphate + electron-transfer quinol; catalyst: glycerol-3-phosphate dehydrogenase (SDP6); EC 1.1.5.3

Linked pathways:
diacylglycerol and triacylglycerol biosynthesis via TG(18:3(9Z,12Z,15Z)/20:1(11Z)/18:2(9Z,12Z))

Proteins:
glycerol kinase (NHO1, Q9M8L4); acylhydrolase (DSEL, O49523); glycerol 3-phosphate transporter (?, Z0Z000); glycerol-3-phosphate dehydrogenase (SDP6, Q9SS48); diglyceride lipase (?, Z0Z000); triacylglycerol lipase (SDP1, Q9LZA6)

Metabolites:
11Z-Eicosenoic acid; Adenosine diphosphate; Adenosine triphosphate; Alpha-Linolenic acid; DG(18:3(9Z,12Z,15Z)/20:1(11Z)/0:0); Glycerol; Glycerol 3-phosphate; Glycerone phosphate; Hydrogen Ion; Linoleic acid; MG(0:0/20:1(11Z)/0:0); MG(20:1(11Z)/0:0/0:0); TG(18:3(9Z,12Z,15Z)/20:1(11Z)/18:2(9Z,12Z)); Water; an electron-transfer quinone; electron-transfer quinol

Summary:
In higher plants, the primary seed storage reserve is triacylglycerol rather than carbohydrates. Thus, triacylglycerol degradation is an important pathway from which plants obtain energy for growth. First, triacylglycerol lipase, an enzyme localized to the oil body (storage vacuole) membrane, catalyzes the conversion of a triglyceride into a 1,2-diglyceride. Second, the predicted enzyme diglyceride lipase (coloured orange in the image) is theorized to catalyze the conversion of a 1,2-diglyceride iinto a 2-acylglycerol. Third, a 2-acylglycerol is spontaneously converted into a 1-monoglyceride. Fourth, acylhydrolase catalyzes the conversion of a 1-monoglyceride into glycerol. Fifth, glycerol kinase catalyzes the conversion of glycerol into glycerol 3-phosphate. Sixth, glycerol-3-phosphate dehydrogenase (coloured dark green in the image), localized to the mitochondrial inner membrane, catalyzes the conversion of glycerol 3-phosphate into glycerone phosphate.

References:
PMID 22303259, PMID 21477884, PMID 14756771, PMID 12586344, PMID 11130712, PMID 27862469, PMID 11130713